One subsystem of Serratia_marcescens_subsp__marcescens_ATCC_13880_SEED_model (auz107/DS_Lab), a genome-scale metabolic model of Serratia marcescens: 3 reactions and 2 genes.
The model file names no subsystems; reactions are grouped by the subsystem or pathway that their identifiers have in BiGG, VMH, KEGG or MetaCyc, so a group may be only a fragment of its pathway.

1. L-Idonate:NADP oxidoreductase, EC 1.1.1.128
   L-Idonate + NADP <-> H+ + 5-Dehydrogluconate + NADPH  (cytosol_0)
   Genes: kb|g.242798.CDS.2162

2. L-Idonate:NAD oxidoreductase, EC 1.1.1.264
   L-Idonate + NAD <-> H+ + NADH + 5-Dehydrogluconate  (cytosol_0)
   Genes: kb|g.242798.CDS.2162

3. D-Gluconate:NADP+ 5-oxidoreductase, EC 1.1.1.69
   NADP + GLCN <-> H+ + 5-Dehydrogluconate + NADPH  (cytosol_0)
   Genes: kb|g.242798.CDS.2753

Genes: kb|g.242798.CDS.2162, kb|g.242798.CDS.2753

Subsystem: L-idonate degradation